Anaplerotic Reactions in Escherichia coli str. K-12 substr. MG1655
Subsystem of ijo1366_reduced (dmccloskey/SBaaS), a genome-scale metabolic model of Escherichia coli str. K-12 substr. MG1655. It holds 8 reactions and 10 genes.

1. Isocitrate lyase (ICL), EC 4.1.3.1
   Isocitrate → Glyoxylate + Succinate  (cytoplasm)
   Genes: aceA [b4015]

2. malate synthase (MALS), EC 2.3.3.9
   Glyoxylate + Acetyl-CoA + H2O → L-Malate + H+ + CoA  (cytoplasm)
   Genes: aceB [b4014] or glcB [b2976]

3. malic enzyme (NAD) (ME1), EC 1.1.1.38, 1.1.1.39
   L-Malate + NAD+ → Pyruvate + CO2 + NADH  (cytoplasm)
   Genes: maeA [b1479]

4. malic enzyme (NADP) (ME2), EC 1.1.1.40
   NADP+ + L-Malate → NADPH + Pyruvate + CO2  (cytoplasm)
   Genes: maeB [b2463]

5. inorganic diphosphatase (PPA), EC 3.6.1.1
   Diphosphate + H2O → 2 Phosphate + H+  (cytoplasm)
   Genes: umpG [b2744] or ppa [b4226] or ppx [b2502]

6. inorganic triphosphatase (PPA2), EC 3.6.1.25
   Inorganic triphosphate + H2O → Diphosphate + H+ + Phosphate  (cytoplasm)
   Genes: ppx [b2502] or umpG [b2744]

7. phosphoenolpyruvate carboxylase (PPC), EC 4.1.1.31
   H2O + Phosphoenolpyruvate + CO2 → Oxaloacetate + H+ + Phosphate  (cytoplasm)
   Genes: ppc [b3956]

8. phosphoenolpyruvate carboxykinase (PPCK), EC 4.1.1.49
   ATP + Oxaloacetate → Phosphoenolpyruvate + ADP + CO2  (cytoplasm)
   Genes: pck [b3403]